One subsystem of GCA_013304445.1 (dienerlab/2026_strain_course), a genome-scale metabolic model of an organism or community that the file does not name: 80 reactions and 5 genes.

reaction | equation | compartment | EC | gene rule | PMID
Dodecanoyl-[acyl-carrier protein]:malonyl-CoA C-acyltransferase(decarboxylating, oxoacyl- and enoyl-reducing) | H+ + NADH + (2E)-Dodecenoyl-[acp] -> NAD + Dodecanoyl-ACP | cytosol | 1.3.1.9 | JAAITA010000001_1_267 or JAAITA010000004_1_145 | -
dodecanoyl-[acyl-carrier-protein]:malonyl-[acyl-carrier-protein] C-acyltransferase (decarboxylating) | H+ + Dodecanoyl-ACP + Malonyl-acyl-carrierprotein- -> CO2 + 3-oxotetradecanoyl-acp + ACP | cytosol | 2.3.1.179, 2.3.1.41 | JAAITA010000001_1_273 or JAAITA010000001_1_295 or JAAITA010000004_1_145 | -
(3R)-3-Hydroxytetradecanoyl-[acyl-carrier-protein]:NADP+ oxidoreductase | NADP + HMA <-> H+ + NADPH + 3-oxotetradecanoyl-acp | cytosol | 2.3.1.85, 2.3.1.86 | JAAITA010000004_1_145 | -
(3R)-3-Hydroxybutanoyl-[acyl-carrier-protein] hydro-lyase | (R)-3-Hydroxybutanoyl-[acyl-carrier protein] -> H2O + But-2-enoyl-[acyl-carrier protein] | cytosol | 4.2.1.59 | - | -
Butyryl-[acyl-carrier protein]:malonyl-CoA C-acyltransferase(decarboxylating, oxoacyl- and enoyl-reducing) | H+ + NADH + But-2-enoyl-[acyl-carrier protein] -> NAD + Butyryl-ACP | cytosol | 1.3.1.9 | JAAITA010000001_1_267 or JAAITA010000004_1_145 | -
butyryl-[acyl-carrier protein]:malonyl-[acyl-carrier-protein] C-acyltransferase (decarboxylating) | H+ + Butyryl-ACP + Malonyl-acyl-carrierprotein- -> CO2 + 3-Oxohexanoyl-[acp] + ACP | cytosol | 2.3.1.179, 2.3.1.41 | JAAITA010000001_1_273 or JAAITA010000001_1_295 or JAAITA010000004_1_145 | -
(3R)-3-Hydroxyhexanoyl-[acyl-carrier-protein]:NADP+ oxidoreductase | NADP + D-3-Hydroxyhexanoyl-[acp] <-> H+ + NADPH + 3-Oxohexanoyl-[acp] | cytosol | 2.3.1.85, 2.3.1.86 | JAAITA010000004_1_145 | -
3-hydroxyacyl-[acyl-carrier-protein] dehydratase (n-C4:0) | (R)-3-Hydroxyacyl-[acyl-carrier protein] <-> H2O + But-2-enoyl-[acyl-carrier protein] | cytosol | 4.2.1.59 | - | -
(3R)-3-Hydroxybutanoyl-[acyl-carrier-protein] hydro-lyase | D-3-Hydroxyhexanoyl-[acp] <-> H2O + (2E)-Hexenoyl-[acp] | cytosol | 2.3.1.85, 2.3.1.86 | JAAITA010000004_1_145 | -
Hexanoyl-[acyl-carrier protein]:malonyl-CoA C-acyltransferase(decarboxylating, oxoacyl- and enoyl-reducing) | H+ + NADH + (2E)-Hexenoyl-[acp] -> NAD + Hexanoyl-ACP | cytosol | 1.3.1.9 | JAAITA010000001_1_267 or JAAITA010000004_1_145 | -
hexanoyl-[acyl-carrier protein]:malonyl-[acyl-carrier-protein] C-acyltransferase (decarboxylating) | H+ + Hexanoyl-ACP + Malonyl-acyl-carrierprotein- -> CO2 + 3-oxooctanoyl-acp + ACP | cytosol | 2.3.1.179, 2.3.1.41 | JAAITA010000001_1_273 or JAAITA010000001_1_295 or JAAITA010000004_1_145 | -
(3R)-3-Hydroxyoctanoyl-[acyl-carrier-protein]:NADP+ oxidoreductase | NADP + (R)-3-Hydroxyoctanoyl-[acyl-carrier protein] <-> H+ + NADPH + 3-oxooctanoyl-acp | cytosol | 2.3.1.85, 2.3.1.86 | JAAITA010000004_1_145 | -
(3R)-3-Hydroxypalmitoyl-[acyl-carrier-protein] hydro-lyase | R-3-hydroxypalmitoyl-acyl-carrierprotein- <-> H2O + (2E)-Hexadecenoyl-[acp] | cytosol | 2.3.1.85, 2.3.1.86 | JAAITA010000004_1_145 | -
Hexadecanoyl-[acyl-carrier protein]:malonyl-CoA C-acyltransferase(decarboxylating, oxoacyl- and enoyl-reducing) | H+ + NADH + (2E)-Hexadecenoyl-[acp] -> NAD + hexadecanoyl-acp | cytosol | 1.3.1.9 | JAAITA010000001_1_267 or JAAITA010000004_1_145 | -
trans hexadecenoyl-[acp] reductase | H+ + NADH + (2E)-Hexadecenoyl-[acp] -> NAD + Palmitoyl-ACP | cytosol | 1.3.1.9 | JAAITA010000001_1_267 | -
3-oxoacyl-[acyl-carrier-protein] synthase (n-C18:0) | H+ + Malonyl-acyl-carrierprotein- + Palmitoyl-ACP -> CO2 + ACP + 3-Oxooctadecanoyl-[acyl-carrier protein] | cytosol | 2.3.1.179, 2.3.1.41 | JAAITA010000001_1_295 | -
3-oxoacyl-[acyl-carrier-protein] reductase (n-C18:0) | H+ + NADPH + 3-Oxooctadecanoyl-[acyl-carrier protein] <-> NADP + R-3-Hydroxyoctadecanoyl-acyl-carrierprotein- | cytosol | 1.1.1.100 | - | -
3-hydroxyacyl-[acyl-carrier-protein] dehydratase (n-C18:0) | R-3-Hydroxyoctadecanoyl-acyl-carrierprotein- -> H2O + trans-octadec-2-enoyl-[acyl-carrier protein] | cytosol | 4.2.1.59 | - | -
(3R)-3-Hydroxybutanoyl-[acyl-carrier-protein] hydro-lyase | (R)-3-Hydroxyoctanoyl-[acyl-carrier protein] -> H2O + (2E)-Octenoyl-[acp] | cytosol | 2.3.1.85, 2.3.1.86 | JAAITA010000004_1_145 | -
Octanoyl-[acyl-carrier protein]:malonyl-CoA C-acyltransferase(decarboxylating, oxoacyl- and enoyl-reducing) | H+ + NADH + (2E)-Octenoyl-[acp] -> NAD + Octanoyl-ACP | cytosol | 1.3.1.9 | JAAITA010000001_1_267 or JAAITA010000004_1_145 | -
Octanoyl-[acyl-carrier protein]:malonyl-[acyl-carrier-protein] C-acyltransferase (decarboxylating) | H+ + Octanoyl-ACP + Malonyl-acyl-carrierprotein- -> CO2 + 3-oxodecanoyl-acp + ACP | cytosol | 2.3.1.179, 2.3.1.41 | JAAITA010000001_1_273 or JAAITA010000001_1_295 or JAAITA010000004_1_145 | -
(3R)-3-Hydroxydecanoyl-[acyl-carrier-protein]:NADP+ oxidoreductase | H+ + NADPH + 3-oxodecanoyl-acp -> NADP + (R)-3-Hydroxydecanoyl-[acyl-carrier protein] | cytosol | 2.3.1.85, 2.3.1.86 | JAAITA010000004_1_145 | -
(3R)-3-Hydroxybutanoyl-[acyl-carrier-protein] hydro-lyase | (R)-3-Hydroxydecanoyl-[acyl-carrier protein] <-> H2O + (2E)-Decenoyl-[acp] | cytosol | 2.3.1.85, 2.3.1.86 | JAAITA010000004_1_145 | -
Decanoyl-[acyl-carrier protein]:malonyl-CoA C-acyltransferase(decarboxylating, oxoacyl- and enoyl-reducing) | H+ + NADH + (2E)-Decenoyl-[acp] -> NAD + Decanoyl-ACP | cytosol | 1.3.1.9 | JAAITA010000001_1_267 or JAAITA010000004_1_145 | -
Decanoyl-[acyl-carrier protein]:malonyl-[acyl-carrier-protein] C-acyltransferase (decarboxylating) | H+ + Decanoyl-ACP + Malonyl-acyl-carrierprotein- -> CO2 + 3-oxododecanoyl-acp + ACP | cytosol | 2.3.1.179, 2.3.1.41 | JAAITA010000001_1_273 or JAAITA010000001_1_295 or JAAITA010000004_1_145 | -
(3R)-3-Hydroxydodecanoyl-[acyl-carrier-protein]:NADP+ oxidoreductase | NADP + D-3-Hydroxydodecanoyl-[acp] <-> H+ + NADPH + 3-oxododecanoyl-acp | cytosol | 2.3.1.85, 2.3.1.86 | JAAITA010000004_1_145 | -
(3R)-3-Hydroxypalmitoyl-[acyl-carrier-protein] hydro-lyase | HMA <-> H2O + (2E)-Tetradecenoyl-[acp] | cytosol | 2.3.1.85, 2.3.1.86 | JAAITA010000004_1_145 | -
Tetradecanoyl-[acyl-carrier protein]:malonyl-CoA C-acyltransferase(decarboxylating, oxoacyl- and enoyl-reducing) | H+ + NADH + (2E)-Tetradecenoyl-[acp] -> NAD + Myristoyl-ACP | cytosol | 1.3.1.9 | JAAITA010000001_1_267 or JAAITA010000004_1_145 | -
Tetradecanoyl-[acyl-carrier protein]:malonyl-[acyl-carrier-protein] C-acyltransferase (decarboxylating) | H+ + Myristoyl-ACP + Malonyl-acyl-carrierprotein- -> CO2 + 3-oxohexadecanoyl-acp + ACP | cytosol | 2.3.1.179, 2.3.1.41 | JAAITA010000001_1_273 or JAAITA010000001_1_295 or JAAITA010000004_1_145 | -
(3R)-3-Hydroxypalmitoyl-[acyl-carrier-protein]:NADP+ oxidoreductase | NADP + R-3-hydroxypalmitoyl-acyl-carrierprotein- <-> H+ + NADPH + 3-oxohexadecanoyl-acp | cytosol | 2.3.1.85, 2.3.1.86 | JAAITA010000004_1_145 | -
(3R)-3-Hydroxybutanoyl-[acyl-carrier protein]:NADP+ oxidoreductase | NADP + (R)-3-Hydroxybutanoyl-[acyl-carrier protein] <-> H+ + NADPH + Acetoacetyl-ACP | cytosol | 2.3.1.85, 2.3.1.86 | JAAITA010000004_1_145 | -
Acyl-[acyl-carrier-protein]:malonyl-[acyl-carrier-protein] C-acyltransferase (decarboxylating) | H+ + Malonyl-acyl-carrierprotein- + Acetyl-ACP -> CO2 + Acetoacetyl-ACP + ACP | cytosol | 2.3.1.179, 2.3.1.41 | JAAITA010000001_1_273 or JAAITA010000001_1_295 or JAAITA010000004_1_145 | -
4-methyl-3-oxo-hexanoyl-ACP:NADP+ oxidoreductase | H+ + NADPH + 4-methyl-3-oxo-hexanoyl-ACP <-> NADP + 4-methyl-3-hydroxy-hexanoyl-ACP | cytosol | 1.1.1.100 | - | -
6-methyl-3-oxo-octanoyl-ACP:NADP+ oxidoreductase | H+ + NADPH + 6-methyl-3-oxo-octanoyl-ACP <-> NADP + 6-methyl-3-hydroxy-octanoyl-ACP | cytosol | 1.1.1.100 | - | -
8-methyl-3-oxo-decanoyl-ACP:NADP+ oxidoreductase | H+ + NADPH + 8-methyl-3-oxo-decanoyl-ACP <-> NADP + 8-methyl-3-hydroxy-decanoyl-ACP | cytosol | 1.1.1.100 | - | -
10-methyl-3-oxo-dodecanoyl-ACP:NADP+ oxidoreductase | H+ + NADPH + 10-methyl-3-oxo-dodecanoyl-ACP <-> NADP + 10-methyl-3-hydroxy-dodecanoyl-ACP | cytosol | 1.1.1.100 | - | -
12-methyl-3-oxo-tetra-decanoyl-ACP:NADP+ oxidoreductase | H+ + NADPH + 12-methyl-3-oxo-tetra-decanoyl-ACP <-> NADP + 12-methyl-3-hydroxy-tetra-decanoyl-ACP | cytosol | 1.1.1.100 | - | -
14-methyl-3-oxo-hexa-decanoyl-ACP:NADP+ oxidoreductase | H+ + NADPH + 14-methyl-3-oxo-hexa-decanoyl-ACP <-> NADP + 14-methyl-3-hydroxy-hexa-decanoyl-ACP | cytosol | 1.1.1.100 | - | -
5-methyl-3-oxo-hexanoyl-ACP:NADP+ oxidoreductase | H+ + NADPH + 5-methyl-3-oxo-hexanoyl-ACP <-> NADP + 5-methyl-3-hydroxy-hexanoyl-ACP | cytosol | 1.1.1.100 | - | -
7-methyl-3-oxo-octanoyl-ACP:NADP+ oxidoreductase | H+ + NADPH + 7-methyl-3-oxo-octanoyl-ACP <-> NADP + 7-methyl-3-hydroxy-octanoyl-ACP | cytosol | 1.1.1.100 | - | -
9-methyl-3-oxo-decanoyl-ACP:NADP+ oxidoreductase | H+ + NADPH + 9-methyl-3-oxo-decanoyl-ACP <-> NADP + 9-methyl-3-hydroxy-decanoyl-ACP | cytosol | 1.1.1.100 | - | -
11-methyl-3-oxo-dodecanoyl-ACP:NADP+ oxidoreductase | H+ + NADPH + 11-methyl-3-oxo-dodecanoyl-ACP <-> NADP + 11-methyl-3-hydroxy-dodecanoyl-ACP | cytosol | 1.1.1.100 | - | -
13-methyl-3-oxo-tetra-decanoyl-ACP:NADP+ oxidoreductase | H+ + NADPH + 13-methyl-3-oxo-tetra-decanoyl-ACP <-> NADP + 13-methyl-3-hydroxy-tetra-decanoyl-ACP | cytosol | 1.1.1.100 | - | -
15-methyl-3-oxo-hexa-decanoyl-ACP:NADP+ oxidoreductase | H+ + NADPH + 15-methyl-3-oxo-hexa-decanoyl-ACP <-> NADP + 15-methyl-3-hydroxy-hexa-decanoyl-ACP | cytosol | 1.1.1.100 | - | -
4-methyl-3-oxo-pentanoyl-ACP:NADP+ oxidoreductase | H+ + NADPH + 4-methyl-3-oxo-pentanoyl-ACP <-> NADP + 4-methyl-3-hydroxy-pentanoyl-ACP | cytosol | 1.1.1.100 | - | -
6-methyl-3-oxo-heptanoyl-ACP:NADP+ oxidoreductase | H+ + NADPH + 6-methyl-3-oxo-heptanoyl-ACP <-> NADP + 6-methyl-3-hydroxy-heptanoyl-ACP | cytosol | 1.1.1.100 | - | -
8-methyl-3-oxo-nonanoyl-ACP:NADP+ oxidoreductase | H+ + NADPH + 8-methyl-3-oxo-nonanoyl-ACP <-> NADP + 8-methyl-3-hydroxy-nonanoyl-ACP | cytosol | 1.1.1.100 | - | -
10-methyl-3-oxo-undecanoyl-ACP:NADP+ oxidoreductase | H+ + NADPH + 10-methyl-3-oxo-undecanoyl-ACP <-> NADP + 10-methyl-3-hydroxy-undecanoyl-ACP | cytosol | 1.1.1.100 | - | -
12-methyl-3-oxo-tridecanoyl-ACP:NADP+ oxidoreductase | H+ + NADPH + 12-methyl-3-oxo-tridecanoyl-ACP <-> NADP + 12-methyl-3-hydroxy-tridecanoyl-ACP | cytosol | 1.1.1.100 | - | -
14-methyl-3-oxo-pentadecanoyl-ACP:NADP+ oxidoreductase | H+ + NADPH + 14-methyl-3-oxo-pentadecanoyl-ACP <-> NADP + 14-methyl-3-hydroxy-pentadecanoyl-ACP | cytosol | 1.1.1.100 | - | -
3-Hydroxyoctodecanoyl-ACP:NADP+ oxidoreductase | H+ + NADPH + 3-Oxooctodecanoyl-ACP <-> NADP + 3-Hydroxyoctodecanoyl-ACP | cytosol | 1.1.1.100 | - | -
acyl-[acyl-carrier-protein]:NAD+ oxidoreductase | H+ + NADH + trans-2,3-Dehydroacyl-[acyl-carrier protein] -> NAD + Acyl-[acyl-carrier protein] | cytosol | 1.3.1.9 | JAAITA010000001_1_267 | -
(3R)-3-Hydroxypalmitoyl-[acyl-carrier protein] hydro-lyase | R-3-hydroxypalmitoyl-acyl-carrierprotein- <-> H2O + 2-Hexadecenoyl-[acyl-carrier protein] | cytosol | 4.2.1.59 | - | -
rxn07579 | H+ + NADH + (2E)-Octadecenoyl-[acp] -> NAD + Stearoyl-[acyl-carrier protein] | cytosol | 1.3.1.9 | JAAITA010000001_1_267 | -
3-oxoacyl-[acyl-carrier-protein] synthase (n-C12:1) | H+ + Malonyl-acyl-carrierprotein- + cis-dec-3-enoyl-[acyl-carrier protein] -> CO2 + ACP + 3-oxo-cis-dodec-5-enoyl-[acyl-carrier protein] | cytosol | 2.3.1.179, 2.3.1.41 | JAAITA010000001_1_295 | -
3-oxoacyl-[acyl-carrier-protein] reductase (n-C12:1) | H+ + NADPH + 3-oxo-cis-dodec-5-enoyl-[acyl-carrier protein] <-> NADP + (R)-3-hydroxy-cis-dodec-5-enoyl-[acyl-carrier protein] | cytosol | 1.1.1.100 | - | -
3-hydroxyacyl-[acyl-carrier-protein] dehydratase (n-C12:1) | (R)-3-hydroxy-cis-dodec-5-enoyl-[acyl-carrier protein] -> H2O + trans-3-cis-5-dodecenoyl-[acyl-carrier protein] | cytosol | 4.2.1.59 | - | -
enoyl-[acyl-carrier-protein] reductase (NADH) (n-C12:1) | H+ + NADH + trans-3-cis-5-dodecenoyl-[acyl-carrier protein] <-> NAD + cis-dodec-5-enoyl-[acyl-carrier protein] | cytosol | 1.3.1.9 | JAAITA010000001_1_267 | -
3-oxoacyl-[acyl-carrier-protein] synthase (n-C14:1) | H+ + Malonyl-acyl-carrierprotein- + cis-dodec-5-enoyl-[acyl-carrier protein] -> CO2 + ACP + 3-oxo-cis-myristol-7-eoyl-[acyl-carrier protein] | cytosol | 2.3.1.179, 2.3.1.41 | JAAITA010000001_1_295 | -
3-oxoacyl-[acyl-carrier-protein] reductase (n-C14:1) | H+ + NADPH + 3-oxo-cis-myristol-7-eoyl-[acyl-carrier protein] <-> NADP + (R)-3-hydroxy-cis-myristol-7-eoyl-[acyl-carrier protein] | cytosol | 1.1.1.100 | - | -
3-hydroxyacyl-[acyl-carrier-protein] dehydratase (n-C14:1) | (R)-3-hydroxy-cis-myristol-7-eoyl-[acyl-carrier protein] -> H2O + trans-3-cis-7-myristoleoyl-[acyl-carrier protein] | cytosol | 4.2.1.59 | - | -
enoyl-[acyl-carrier-protein] reductase (NADH) (n-C14:1) | H+ + NADH + trans-3-cis-7-myristoleoyl-[acyl-carrier protein] <-> NAD + Tetradecenoyl-ACP | cytosol | 1.3.1.9 | JAAITA010000001_1_267 | -
3-oxoacyl-[acyl-carrier-protein] synthase (n-C16:1) | H+ + Malonyl-acyl-carrierprotein- + Tetradecenoyl-ACP -> CO2 + ACP + 3-oxo-cis-palm-9-eoyl-[acyl-carrier protein] | cytosol | 2.3.1.179, 2.3.1.41 | JAAITA010000001_1_295 | -
3-oxoacyl-[acyl-carrier-protein] reductase (n-C16:1) | H+ + NADPH + 3-oxo-cis-palm-9-eoyl-[acyl-carrier protein] <-> NADP + (R)-3-hydroxy-cis-palm-9-eoyl-[acyl-carrier protein] | cytosol | 1.1.1.100 | - | -
3-hydroxyacyl-[acyl-carrier-protein] dehydratase (n-C16:1) | (R)-3-hydroxy-cis-palm-9-eoyl-[acyl-carrier protein] -> H2O + trans-3-cis-9-palmitoleoyl-[acyl-carrier protein] | cytosol | 4.2.1.59 | - | -
enoyl-[acyl-carrier-protein] reductase (NADH) (n-C16:1) | H+ + NADH + trans-3-cis-9-palmitoleoyl-[acyl-carrier protein] <-> NAD + Hexadecenoyl-ACP | cytosol | 1.3.1.9 | JAAITA010000001_1_267 | -
3-oxoacyl-[acyl-carrier-protein] synthase (n-C18:1) | H+ + Malonyl-acyl-carrierprotein- + Hexadecenoyl-ACP -> CO2 + ACP + 3-oxo-cis-vacc-11-enoyl-[acyl-carrier protein] | cytosol | 2.3.1.179, 2.3.1.41 | JAAITA010000001_1_295 | -
3-oxoacyl-[acyl-carrier-protein] reductase (n-C18:1) | H+ + NADPH + 3-oxo-cis-vacc-11-enoyl-[acyl-carrier protein] <-> NADP + (R)-3-hydroxy-cis-vacc-11-enoyl-[acyl-carrier protein] | cytosol | 1.1.1.100 | - | -
3-hydroxyacyl-[acyl-carrier-protein] dehydratase (n-C18:1) | (R)-3-hydroxy-cis-vacc-11-enoyl-[acyl-carrier protein] -> H2O + trans-3-cis-11-vacceoyl-[acyl-carrier protein] | cytosol | 4.2.1.59 | - | -
enoyl-[acyl-carrier-protein] reductase (NADH) (n-C18:1) | H+ + NADH + trans-3-cis-11-vacceoyl-[acyl-carrier protein] <-> NAD + Octadecenoyl-ACP | cytosol | 1.3.1.9 | JAAITA010000001_1_267 | -
acyl-CoA oxidase (octadecanoyl-CoA), peroxisomal | H+ + O2 + strcoa -> H2O2 + (2E)-Octadecenoyl-CoA | cytosol | 1.3.3.6 | JAAITA010000001_1_300 | -
acyl-CoA oxidase (hexadecanoyl-CoA), peroxisomal | O2 + Palmitoyl-CoA -> H2O2 + (2E)-Hexadecenoyl-CoA | cytosol | 1.3.3.6 | JAAITA010000001_1_300 | -
acyl-CoA oxidase | O2 + Myristoyl-CoA -> H2O2 + (2E)-Tetradecenoyl-CoA | cytosol | 1.3.3.6 | JAAITA010000001_1_300 | -
acyl-CoA oxidase (dodecanoyl-CoA), peroxisomal | O2 + Lauroyl-CoA -> H2O2 + (2E)-Dodecenoyl-CoA | cytosol | 1.3.3.6 | JAAITA010000001_1_300 | -
acyl-CoA oxidase (decanoyl-CoA), peroxisomal | O2 + Decanoyl-CoA -> H2O2 + (2E)-Decenoyl-CoA | cytosol | 1.3.3.6 | JAAITA010000001_1_300 | -
b-ketoacyl synthetase (Iso-C14:0) | 12 H+ + 8 NADPH + 4 Malonyl-acyl-carrierprotein- + Iso-C6:0 ACP -> 4 H2O + 4 CO2 + 8 NADP + 4 ACP + Iso-C14:0 ACP | cytosol | 2.3.1.179, 2.3.1.41 | JAAITA010000001_1_295 | -
b-ketoacyl synthetase (Iso-C15:0) | 12 H+ + 8 NADPH + 4 Malonyl-acyl-carrierprotein- + Iso-C7:0 ACP -> 4 H2O + 4 CO2 + 8 NADP + 4 ACP + iso-C15:0 ACP | cytosol | 2.3.1.179, 2.3.1.41 | JAAITA010000001_1_295 | -
b-ketoacyl synthetase (C15:0) | 15 H+ + 10 NADPH + 5 Malonyl-acyl-carrierprotein- + Fatty Acid (n-C5:0 ACP) -> 5 H2O + 5 CO2 + 10 NADP + 5 ACP + pentadecanoyl-ACP (n-C15:0ACP) | cytosol | 2.3.1.179, 2.3.1.41 | JAAITA010000001_1_295 | -
b-ketoacyl synthetase (Iso-C16:0) | 15 H+ + 10 NADPH + 5 Malonyl-acyl-carrierprotein- + Iso-C6:0 ACP -> 5 H2O + 5 CO2 + 10 NADP + 5 ACP + Iso-C16:0 ACP | cytosol | 2.3.1.179, 2.3.1.41 | JAAITA010000001_1_295 | -
b-ketoacyl synthetase (C17:0) | 18 H+ + 12 NADPH + 6 Malonyl-acyl-carrierprotein- + Fatty Acid (n-C5:0 ACP) -> 6 H2O + 6 CO2 + 12 NADP + 6 ACP + heptadecanoyl-ACP (n-C17:0ACP) | cytosol | 2.3.1.179, 2.3.1.41 | JAAITA010000001_1_295 | -

Subsystem: (5Z)-dodecenoate biosynthesis II